A KEGG organism pathway
Organism: Xanthomonas citri pv. citri MN12 (Prokaryotes > Bacteria > other Gammaproteobacteria > Xanthomonas)
Genes are placed on KEGG's reference pathway by orthology. The organism may not use every step.

## Genes
J164_04138: arginase [K01476; EC 3.5.3.1]
J164_02619: ubiquinol-cytochrome c reductase, iron-sulfur subunit [K00411; EC 7.1.1.8]

The pathway described above: Efferocytosis - Xanthomonas citri pv. citri MN12
KEGG pathway xcm04148
Class: Cellular Processes > Transport and catabolism
